One subsystem of Pseudomonas_aeruginosa_RSW15_SEED_model (liaochen1988/Source_code_for_Pseudomonas_Metabolomics_Paper), a genome-scale metabolic model of Pseudomonas aeruginosa: 21 reactions and 31 genes.
The model file names no subsystems; reactions are grouped by the subsystem or pathway that their identifiers have in BiGG, VMH, KEGG or MetaCyc, so a group may be only a fragment of its pathway.

reaction | equation | compartment | EC | gene rule | PMID
acetyl CoA L serine O acetyltransferase | Acetyl-CoA + L-Serine → CoA + O-Acetyl-L-serine | cytosol_0 | 2.3.1.30 | fig|287.6645.peg.1236 or fig|287.6645.peg.3503 | -
O3 acetyl L serine hydrogen sulfide 2 amino 2 carboxyethyltransferase | H2S + O-Acetyl-L-serine → Acetate + L-Cysteine | cytosol_0 | 2.5.1.47, 2.5.1.65 | (fig|287.6645.peg.3504 or fig|287.6645.peg.2627) or fig|287.6645.peg.4734 | -
L Cysteine hydrogen sulfide lyase deaminating pyruvate forming | H2O + L-Cysteine → NH3 + Pyruvate + H+ + H2S | cytosol_0 | 4.1.99.1, 4.4.1.1, 4.4.1.28 | fig|287.6645.peg.463 | -
3-Mercaptopyruvate:cyanide sulfurtransferase | Sulfite + Mercaptopyruvate ⇌ Pyruvate + H2S2O3 | cytosol_0 | 2.8.1.2 | fig|287.6645.peg.569 | -
3-sulfolactate bisulfite-lyase | 3-Sulfolactate ⇌ Pyruvate + Sulfite | cytosol_0 | 4.4.1.24 | fig|287.6645.peg.5002 or fig|287.6645.peg.1564 or fig|287.6645.peg.5965 | -
O acetyl L homoserine acetate lyase L homocysteine forming | H2S2O3 + O-Acetyl-L-homoserine + trdrd → Acetate + H+ + Sulfite + Homocysteine + trdox | cytosol_0 | - | fig|287.6645.peg.5847 or fig|287.6645.peg.4077 or fig|287.6645.peg.1989 | -
5 Methyltetrahydropteroyltri L glutamate L homocysteine S methyltransferase | Homocysteine + 5-Methyltetrahydropteroyltri-L-glutamate ⇌ L-Methionine + Tetrahydropteroyltri-L-glutamate | cytosol_0 | 2.1.1.14 | fig|287.6645.peg.3687 | -
ATP L methionine S adenosyltransferase | H2O + ATP + L-Methionine → Phosphate + PPi + S-Adenosyl-L-methionine + H+ | cytosol_0 | 2.5.1.6 | fig|287.6645.peg.618 | -
S adenosyl L methionine carboxy lyase 5 deoxy 5 adenosyl3 aminopropylmethylsulfonium forming | S-Adenosyl-L-methionine + H+ → CO2 + S-Adenosylmethioninamine | cytosol_0 | 4.1.1.50 | fig|287.6645.peg.725 or fig|287.6645.peg.5579 | -
S-Adenosylmethioninamine:putrescine 3-aminopropyltransferase | Putrescine + S-Adenosylmethioninamine → H+ + 5-Methylthioadenosine + Spermidine | cytosol_0 | 2.5.1.16 | fig|287.6645.peg.3948 or fig|287.6645.peg.5580 | -
2-keto-4-methylthiobutyrate transamination | L-Glutamate + 4-methylthio 2-oxobutyrate ⇌ 2-Oxoglutarate + L-Methionine | cytosol_0 | 2.6.1.5, 2.6.1.57 | fig|287.6645.peg.1254 | -
5-Methyltetrahydrofolate:L-homocysteine S-methyltransferase | Homocysteine + 5-Methyltetrahydrofolate ⇌ L-Methionine + Tetrahydrofolate | cytosol_0 | 2.1.1.13 | fig|287.6645.peg.3779 | -
S-Adenosyl-L-homocysteine hydrolase | H2O + S-Adenosyl-homocysteine ⇌ Homocysteine + Adenosine | cytosol_0 | 3.3.1.1 | fig|287.6645.peg.496 or (fig|287.6645.peg.3959 or fig|287.6645.peg.1200) | -
O4 succinyl L homoserine hydrogen sulfide S 3 amino 3 carboxypropyltransferase | H2S + O-Succinyl-L-homoserine → Succinate + Homocysteine | cytosol_0 | 2.5.1.-, 2.5.1.48 | fig|287.6645.peg.1989 or fig|287.6645.peg.5847 | -
O acetyl L homoserine hydrogen sulfide S 3 amino 3 carboxypropyltransferase | H2S + O-Acetyl-L-homoserine → Acetate + Homocysteine | cytosol_0 | 2.5.1.49, 4.2.99.10 | fig|287.6645.peg.4077 or fig|287.6645.peg.5847 or fig|287.6645.peg.1989 | -
S-Methyl-5-thio-D-ribulose-1-phosphate hydro-lyase | methylthioribulose-1-phosphate → H2O + 2,3-diketo5-methylthio-1-phosphopentane | cytosol_0 | 4.2.1.109 | fig|287.6645.peg.3953 | -
2 3 diketo 5 methylthiopentyl 1 phosphate keto enol isomerase | 2,3-diketo5-methylthio-1-phosphopentane ⇌ 2-Hydroxy-3-keto-5-methylthiopentenyl-1-phosphate | cytosol_0 | 3.1.3.77, 5.3.2.5 | fig|287.6645.peg.3951 | -
2 hydroxy 5 methylthio 3 oxopent 1 enyl phosphate phosphohydrolase | H2O + 2-Hydroxy-3-keto-5-methylthiopentenyl-1-phosphate → Phosphate + 1,2-dihydroxy-3-keto-5-methylthiopentene | cytosol_0 | 3.1.3.77, 3.1.3.87 | fig|287.6645.peg.3951 | -
1 2 dihydroxy 5 methylthiopent 1 en 3 one oxygen oxidoreductase formate forming | O2 + 1,2-dihydroxy-3-keto-5-methylthiopentene → Formate + 2 H+ + 4-methylthio 2-oxobutyrate | cytosol_0 | 1.13.11.54 | fig|287.6645.peg.3952 | -
Acetyl-CoA:L-homoserine O-acetyltransferase | Acetyl-CoA + L-Homoserine → CoA + O-Acetyl-L-homoserine | cytosol_0 | 2.3.1.31 | fig|287.6645.peg.452 or fig|287.6645.peg.5174 | -
3-Mercaptolactate:NAD+ oxidoreductase | NAD + 3-Mercaptolactate ⇌ NADH + H+ + Mercaptopyruvate | cytosol_0 | 1.1.1.27 | fig|287.6645.peg.3161 or fig|287.6645.peg.5577 | -

Genes: fig|287.6645.peg.1236, fig|287.6645.peg.3503, fig|287.6645.peg.3504, fig|287.6645.peg.2627, fig|287.6645.peg.4734, fig|287.6645.peg.3953, fig|287.6645.peg.1989, fig|287.6645.peg.5847, fig|287.6645.peg.4077, fig|287.6645.peg.3687, fig|287.6645.peg.463, fig|287.6645.peg.618, fig|287.6645.peg.569, fig|287.6645.peg.452, fig|287.6645.peg.5174, fig|287.6645.peg.3161, fig|287.6645.peg.5577, fig|287.6645.peg.5002, fig|287.6645.peg.1564, fig|287.6645.peg.5965, fig|287.6645.peg.1254, fig|287.6645.peg.3952, fig|287.6645.peg.3779, fig|287.6645.peg.3948, fig|287.6645.peg.5580, fig|287.6645.peg.496, fig|287.6645.peg.3959, fig|287.6645.peg.1200, fig|287.6645.peg.3951, fig|287.6645.peg.725, fig|287.6645.peg.5579

Subsystem: Cysteine and methionine metabolism